A KEGG organism pathway
Organism: Streptococcus agalactiae CJB111 (Prokaryotes > Bacteria > Bacilli > Streptococcus)
Projected from a reference pathway through KEGG orthologs, so not all of it need apply to this organism.

Reaction sequence 1 (genes listed for only part of it):
1) CO2 + D-Ribulose 1,5-bisphosphate => 3-Phospho-D-glycerate. Reaction R00024. No gene is listed for this step.
2) 3-Phospho-D-glycerate => 3-Phospho-D-glyceroyl phosphate. ATP + 3-Phospho-D-glycerate <=> ADP + 3-Phospho-D-glyceroyl phosphate (R01512, EC 2.7.2.3). Catalysed by phosphoglycerate kinase: ID870_00840.
3) 3-Phospho-D-glyceroyl phosphate => D-Glyceraldehyde 3-phosphate. D-Glyceraldehyde 3-phosphate + Orthophosphate + NAD+ <=> 3-Phospho-D-glyceroyl phosphate + NADH + H+ (R01061, EC 1.2.1.12). Catalysed by glyceraldehyde 3-phosphate dehydrogenase (phosphorylating): gap (ID870_00830).
4) D-Glyceraldehyde 3-phosphate <=> Glycerone phosphate (R01015, EC 5.3.1.1). Catalysed by triosephosphate isomerase (TIM): ID870_05465.
5) D-Glyceraldehyde 3-phosphate + Glycerone phosphate => D-Fructose 1,6-bisphosphate. D-Fructose 1,6-bisphosphate <=> Glycerone phosphate + D-Glyceraldehyde 3-phosphate (R01068, EC 4.1.2.13). Catalysed by fructose-bisphosphate aldolase, class II: ID870_08810.
6) D-Fructose 1,6-bisphosphate => D-Fructose 6-phosphate. D-Fructose 1,6-bisphosphate + H2O <=> D-Fructose 6-phosphate + Orthophosphate (R00762, EC 3.1.3.11). Catalysed by fructose-1,6-bisphosphatase III: ID870_06690.
7) D-Fructose 6-phosphate + D-Glyceraldehyde 3-phosphate <=> D-Erythrose 4-phosphate + D-Xylulose 5-phosphate (R01067, EC 2.2.1.1). Catalysed by transketolase: tkt (ID870_01015), tkt (ID870_07955), ID870_08425, ID870_08430.
8) D-Erythrose 4-phosphate + Glycerone phosphate => Sedoheptulose 1,7-bisphosphate. Sedoheptulose 1,7-bisphosphate <=> Glycerone phosphate + D-Erythrose 4-phosphate (R01829, EC 4.1.2.13). Catalysed by fructose-bisphosphate aldolase, class II: ID870_08810.
9) From the product of step 7: D-Erythrose 4-phosphate + D-Fructose 6-phosphate => Sedoheptulose 7-phosphate + D-Glyceraldehyde 3-phosphate. Sedoheptulose 7-phosphate + D-Glyceraldehyde 3-phosphate <=> D-Erythrose 4-phosphate + D-Fructose 6-phosphate (R08575, EC 2.2.1.2). Catalysed by transaldolase: fsa (ID870_00630), fsa (ID870_01010).
10) From the product of step 8: Sedoheptulose 1,7-bisphosphate => Sedoheptulose 7-phosphate. Reaction R01845. No gene is listed for this step.
11) Sedoheptulose 7-phosphate + D-Glyceraldehyde 3-phosphate <=> D-Ribose 5-phosphate + D-Xylulose 5-phosphate (R01641, EC 2.2.1.1). Catalysed by transketolase: tkt, ID870_08425, ID870_08430.
12) D-Ribose 5-phosphate <=> D-Ribulose 5-phosphate (R01056, EC 5.3.1.6). Catalysed by ribose 5-phosphate isomerase A: rpiA (ID870_03445).
13) From the product of step 11: D-Xylulose 5-phosphate => D-Ribulose 5-phosphate. D-Ribulose 5-phosphate <=> D-Xylulose 5-phosphate (R01529, EC 5.1.3.1). Catalysed by ribulose-phosphate 3-epimerase: ID870_00790.
14) D-Ribulose 5-phosphate => D-Ribulose 1,5-bisphosphate. Reaction R01523. No gene is listed for this step.

Reaction sequence 2 (genes listed for only part of it):
1) Phosphoenolpyruvate => Oxaloacetate. Orthophosphate + Oxaloacetate <=> H2O + Phosphoenolpyruvate + CO2 (R00345, EC 4.1.1.31). Catalysed by phosphoenolpyruvate carboxylase: ppc (ID870_05480).
2) Oxaloacetate => (S)-Malate. Reaction R00343. No gene is listed for this step.
3) (S)-Malate <=> Pyruvate + CO2. Reaction R00216. No gene is listed for this step.
4) Pyruvate => Phosphoenolpyruvate. ATP + Pyruvate + Orthophosphate <=> AMP + Phosphoenolpyruvate + Diphosphate (R00206, EC 2.7.9.1). Catalysed by pyruvate, orthophosphate dikinase: ID870_01390.

The pathway described above: Carbon fixation in photosynthetic organisms - Streptococcus agalactiae CJB111
KEGG pathway sagj00710
Class: Metabolism > Energy metabolism
